filtered-Reactions.tbl (DriesClose/Validation-PaRMMoSaHN): L-histidine biosynthesis
Organism: an organism or community that the file does not name
9 reactions and 10 genes.

- ATP + PRPP => PPi + H+ + Phosphoribosyl-ATP in the cytosol. 1-(5-phospho-D-ribosyl)-ATP:diphosphate phospho-alpha-D-ribosyl-transferase (EC 2.4.2.17), encoded by HFBJIN_07335.
- H2O + L-histidinol-phosphate => Phosphate + L-Histidinol in the cytosol. L-Histidinol-phosphate phosphohydrolase (EC 3.1.3.15), encoded by HFBJIN_05315 or HFBJIN_10955.
- H2O + 2 NAD + L-Histidinol => 3 H+ + 2 NADH + L-Histidine in the cytosol. L-Histidinol:NAD+ oxidoreductase (EC 1.1.1.23), encoded by HFBJIN_07340.
- NAD + L-Histidinol <=> H+ + NADH + L-Histidinal in the cytosol. L-Histidinol:NAD+ oxidoreductase (EC 1.1.1.23), encoded by HFBJIN_07340.
- H2O + NAD + L-Histidinal => 2 H+ + NADH + L-Histidine in the cytosol. L-Histidinal:NAD+ oxidoreductase (EC 1.1.1.23), encoded by HFBJIN_07340.
- 2-Oxoglutarate + L-histidinol-phosphate <=> L-Glutamate + imidazole acetol-phosphate in the cytosol. 5-Amino-2-oxopentanoate:2-oxoglutarate aminotransferase (EC 2.6.1.9), encoded by HFBJIN_07345 or HFBJIN_09360.
- 2 H+ + L-Glutamate + D-erythro-imidazol-glycerol-phosphate + AICAR <=> L-Glutamine + phosphoribulosylformimino-AICAR-phosphate in the cytosol. Imidazole-glycerol-3-phosphate synthase (EC 4.3.2.10), encoded by HFBJIN_07355 and HFBJIN_07365.
- H+ + phosphoribosylformiminoaicar-phosphate <=> phosphoribulosylformimino-AICAR-phosphate in the cytosol. N-(5'-Phospho-D-ribosylformimino)-5-amino-1- (5''-phospho-D-ribosyl)-4-imidazolecarboxamide ketol-isomerase (EC 5.3.1.16), encoded by HFBJIN_07360.
- D-erythro-imidazol-glycerol-phosphate => H2O + imidazole acetol-phosphate in the cytosol. D-erythro-1-(Imidazol-4-yl)glycerol 3-phosphate hydro-lyase (EC 4.2.1.19), encoded by HFBJIN_07350.

Genes: HFBJIN_07335, HFBJIN_07340, HFBJIN_05315, HFBJIN_10955, HFBJIN_07345, HFBJIN_09360, HFBJIN_07350, HFBJIN_07355, HFBJIN_07365, HFBJIN_07360